Styrene degradation in Acetobacter pasteurianus IFO 3283-26
Subsystem of Path2Models BMID000000141215, a genome-scale metabolic model of Acetobacter pasteurianus IFO 3283-26. It holds 2 reactions and 2 genes.
The model assigns no subsystems; reactions are grouped by the KEGG pathway of their KEGG reaction, so a group may be only a fragment of its pathway. Arrows are two-way because the pipeline did not curate directions.

reaction | equation | compartment | EC | gene rule | PMID
Phenylacetaldehyde:NAD+ oxidoreductase | H2O + phenylacetaldehyde + NAD(+) <=> 2 H(+) + NADH(2-) + phenylacetate | intracellular | 1.2.1.39, 1.2.1.5 | APA26_22090 | -
Acrylonitrile aminohydrolase | H(+) + 2 H2O + acrylonitrile <=> H(+) + acrylate + NH4(+) | intracellular | 3.5.5.1, 3.5.5.5, 3.5.5.7 | APA26_41660 | -

Genes: APA26_22090, APA26_41660